SRR9274703.asm1 (Gibbons-Lab/2021_microbiome_course_data): Glutamate metabolism
Organism: an organism or community that the file does not name
8 reactions and 13 genes.
The model file names no subsystems; reactions are grouped by the subsystem or pathway that their identifiers have in BiGG, VMH, KEGG or MetaCyc, so a group may be only a fragment of its pathway.

1. Glutaminase, EC 1.4.1.13, 1.4.7.1, 3.5.1.2, 3.5.1.38, 4.3.3.6, 6.3.4.2, 6.3.5.2, 6.3.5.4, 6.3.5.5
   L-Glutamine + H2O -> L-Glutamate + Ammonium  (periplasm)
   Genes: k141_62_39
   Rhea 15889, 15890; KEGG R00256; MetaNetX MNXR100030

2. Glutamine synthetase, EC 6.3.1.2
   ATP + L-Glutamate + Ammonium -> ADP + L-Glutamine + H+ + Phosphate  (cytosol)
   Genes: k141_99_2
   Rhea 16169, 16170; KEGG R00253; MetaNetX MNXR100024

3. Glutaminase, EC 1.4.1.13, 1.4.7.1, 3.5.1.2, 3.5.1.38, 4.3.3.6, 6.3.4.2, 6.3.5.2, 6.3.5.4, 6.3.5.5
   L-Glutamine + H2O -> L-Glutamate + Ammonium  (cytosol)
   Genes: k141_110_3 or k141_124_98 or k141_124_99 or k141_98_46 or k141_98_60
   Rhea 15889, 15890; KEGG R00256; MetaNetX MNXR100030

4. Glutamate Decarboxylase, EC 4.1.1.15
   L-Glutamate + H+ -> 4-Aminobutanoate + CO2  (cytosol)
   Genes: k141_110_2 or k141_42_148
   Rhea 17785, 17786; KEGG R00261; MetaNetX MNXR95942

5. Glutamate dehydrogenase  NAD, EC 1.4.1.2, 1.4.1.3, 1.4.1.4
   L-Glutamate + H2O + NAD+ <-> 2-Oxoglutarate + H+ + NADH + Ammonium  (cytosol)
   Genes: k141_121_6
   Rhea 15133, 15134; KEGG R00243; MetaNetX MNXR100085

6. Glutamate dehydrogenase (NADP), EC 1.4.1.13, 1.4.1.3, 1.4.1.4
   L-Glutamate + H2O + NADP+ <-> 2-Oxoglutarate + H+ + NADPH + Ammonium  (cytosol)
   Genes: k141_121_6 or (k141_124_102 and k141_98_60)
   Rhea 11612, 11613; KEGG R00248; MetaNetX MNXR100086

7. Glutamate synthase  NADH2, EC 1.4.1.14
   2-Oxoglutarate + L-Glutamine + H+ + NADH -> 2 L-Glutamate + NAD+  (cytosol)
   Genes: k141_124_102 or k141_62_113 or k141_98_60 or (k141_124_102 and k141_124_104)
   Rhea 13753, 13754; KEGG R00093; MetaNetX MNXR100289

8. Glutamate synthase (NADPH), EC 1.4.1.13
   2-Oxoglutarate + L-Glutamine + H+ + NADPH -> 2 L-Glutamate + NADP+  (cytosol)
   Genes: k141_124_102 or k141_62_113 or k141_98_60 or (k141_124_102 and k141_124_104) or (k141_124_102 and k141_98_60)
   Rhea 15501, 15502; KEGG R00114; MetaNetX MNXR100291

Genes: k141_99_2, k141_110_2, k141_42_148, k141_121_6, k141_124_102, k141_98_60, k141_110_3, k141_124_98, k141_124_99, k141_98_46, k141_62_39, k141_62_113, k141_124_104